# ABC transporters - Helicobacter pylori Puno135
KEGG pathway heu02010
Organism: Helicobacter pylori Puno135 (Prokaryotes > Bacteria > Campylobacterota > Helicobacter)
Derived from the reference map by orthology, which does not show that the pathway is active here.
Class: Environmental Information Processing > Membrane transport

[Interactions and regulation (reference wiring, genes placed by orthology)]
Molybdate is linked to the complex of HPPN135_02325 [modC] + HPPN135_02320 [modB] + HPPN135_02315 [modA] (relation type not given).
L-Cystine is linked to the complex of HPPN135_04650 [tcyB] + HPPN135_04655 [tcyA] (relation type not given).
Lipoprotein is linked to the complex of HPPN135_00895 [lolD] + HPPN135_03875 [lolC_E_F] (relation type not given).
Lipopolysaccharide is linked to the complex of HPPN135_03505 [lptB] + HPPN135_07585 [lptG] + HPPN135_05575 [lptF] (relation type not given).
Betaine/Choline/L-Proline is linked to the complex of HPPN135_04030 [opuA] + HPPN135_04025 [opuC] (relation type not given).
D-Methionine is linked to the complex of metN + HPPN135_08080 [metI] + HPPN135_08015 [metQ] (relation type not given).
Dipeptide/Heme/5-Aminolevulinate is linked to the complex of HPPN135_01555 [dppF] + HPPN135_01550 [dppD] + HPPN135_01545 [dppC] + HPPN135_01540 [dppB] + HPPN135_01535 [dppA] (relation type not given).
Phospholipid is linked to the complex of HPPN135_07410 [mlaF] + HPPN135_07415 [mlaE] + HPPN135_07405 [mlaD] (relation type not given).

[Genes]
HPPN135_02315: molybdenum ABC transporter ModA [K02020]
HPPN135_02320: molybdenum ABC transporter ModB [K02018]
HPPN135_02325: molybdenum ABC transporter ModD [K02017; EC 7.3.2.5]
HPPN135_04025: osmoprotection protein (proWX) [K05845]
HPPN135_04030: osmoprotection protein (proV) [K05847; EC 7.6.2.9]
HPPN135_07405: ABC transport system substrate binding protein [K02067]
HPPN135_07415: hypothetical protein [K02066]
HPPN135_07410: ABC transporter ATP-binding protein [K02065]
HPPN135_04655: ABC-type polar amino acid transport,periplasmic component [K02424]
HPPN135_04650: amino acid ABC transporter, permease protein [K10009]
HPPN135_08015: outer membrane protein [K02073]
HPPN135_08080: ABC transporter, permease protein [K02072]
metN (HPPN135_08075): DL-methionine transporter ATP-binding subunit [K02071]
HPPN135_01535: dipeptide ABC transporter, periplasmic dipeptide-binding protein (dppA) [K12368]
HPPN135_01540: dipeptide permease protein [K12369]
HPPN135_01545: dipeptide transport system permease protein [K12370]
HPPN135_01550: dipeptide ABC transporter [K12371]
HPPN135_01555: dipeptide transport system atp-binding protein [K12372]
HPPN135_06435: hypothetical protein [K13893]
HPPN135_06430: oligopeptide ABC transporter, permease protein [K13894]
HPPN135_01290: oligopeptide permease ATPase protein [K13896]
HPPN135_03875: lipoprotein release system transmembrane protein [K09808]
HPPN135_00895: ABC transporter ATP-binding protein [K09810; EC 7.6.2.-]
HPPN135_05575: hypothetical protein [K07091]
HPPN135_07585: hypothetical protein [K11720]
HPPN135_03505: putative abc transporter, ATP-binding protein [K06861; EC 7.5.2.5]
HPPN135_03695: cell division protein FtsX [K09811]
HPPN135_03690: cell division protein FtsE [K09812]
HPPN135_01875: multidrug resistance protein (msbA) [K11085; EC 7.5.2.6]
